Cardiolipin Biosynthesis CL(8:0/16:0/i-20:0/22:0) (SMP0234598)

Organism: Homo sapiens
Category: Metabolite Pathway / Metabolic

Summary
Cardiolipin (CL) is an important component of the inner mitochondrial membrane where it constitutes about 20% of the total lipid composition. It is essential for the optimal function of numerous enzymes that are involved in mitochondrial energy metabolism (Wikipedia). Cardiolipin biosynthesis occurs mainly in the mitochondria, but there also exists an alternative synthesis route for CDP-diacylglycerol that takes place in the endoplasmic reticulum. This second route may supplement this pathway. All membrane-localized enzymes are coloured dark green in the image. First, dihydroxyacetone phosphate (or glycerone phosphate) from glycolysis is used by the cytosolic enzyme glycerol-3-phosphate dehydrogenase [NAD(+)] to synthesize sn-glycerol 3-phosphate. Second, the mitochondrial outer membrane enzyme glycerol-3-phosphate acyltransferase esterifies an acyl-group to the sn-1 position of sn-glycerol 3-phosphate to form 1-acyl-sn-glycerol 3-phosphate (lysophosphatidic acid or LPA). Third, the enzyme 1-acyl-sn-glycerol-3-phosphate acyltransferase converts LPA into phosphatidic acid (PA or 1,2-diacyl-sn-glycerol 3-phosphate) by esterifying an acyl-group to the sn-2 position of the glycerol backbone. PA is then transferred to the inner mitochondrial membrane to continue cardiolipin synthesis. Fourth, magnesium-dependent phosphatidate cytidylyltransferase catalyzes the conversion of PA into CDP-diacylglycerol. Fifth, CDP-diacylglycerol--glycerol-3-phosphate 3-phosphatidyltransferase synthesizes phosphatidylglycerophosphate (PGP). Sixth, phosphatidylglycerophosphatase and protein-tyrosine phosphatase dephosphorylates PGP to form phosphatidylglycerol (PG). Last, cardiolipin synthase catalyzes the synthesis of cardiolipin by transferring a phosphatidyl group from a second CDP-diacylglycerol to PG. It requires a divalent metal cation cofactor.

Proteins
Glycerol-3-phosphate dehydrogenase [NAD(+)], cytoplasmic (GPD1, P21695); 1-Acyl-sn-glycerol-3-phosphate acyltransferase epsilon (AGPAT5, Q9NUQ2); Phosphatidate cytidylyltransferase 2 (CDS2, O95674); CDP-diacylglycerol--glycerol-3-phosphate 3-phosphatidyltransferase, mitochondrial (PGS1, Q32NB8); Phosphatidylglycerophosphatase and protein-tyrosine phosphatase 1 (PTPMT1, Q8WUK0); Cardiolipin synthase (CRLS1, Q9UJA2); Glycerol-3-phosphate acyltransferase

Genes in the diagram
GPAM

Metabolites
Coenzyme A; Cytidine monophosphate; Cytidine triphosphate; Dihydroxyacetone phosphate; Glycerol 3-phosphate; Hydrogen Ion; LysoPA(8:0/0:0); NAD; NADH; Octanoyl-CoA; PA(8:0/16:0); PG(16:0/16:0); Phosphate; Pyrophosphate; Water

Reactions among these elements
1. Dihydroxyacetone phosphate + NADH => Glycerol 3-phosphate + NAD; catalysed by Glycerol-3-phosphate dehydrogenase [NAD(+)], cytoplasmic (GPD1)
2. Octanoyl-CoA + Glycerol 3-phosphate => Coenzyme A + LysoPA(8:0/0:0); catalysed by Glycerol-3-phosphate acyltransferase (GPAM)

References
PMID 16678169, PMID 21173190, PMID 22409430, PMID 18238778, PMID 24549054, PMID 7772607, PMID 14702039, PMID 17974005